bin_35_metaspades (gzampieri/coco_paper): Cell Envelope Biosynthesis
Organism: an organism or community that the file does not name
92 reactions and 35 genes.
The model file names no subsystems; reactions are grouped by the subsystem or pathway that their identifiers have in BiGG, VMH, KEGG or MetaCyc, so a group may be only a fragment of its pathway.

reaction | equation | compartment | EC | gene rule | PMID
3-oxoacyl-[acyl-carrier-protein] reductase (n-C4:0) | Acetoacetyl-ACP + H+ + NADPH <-> (3R)-3-Hydroxyacyl-[acyl-carrier protein] + NADP+ | cytosol | 1.1.1.100 | bin_35_metaspades__1_495 or bin_35_metaspades__3_153 | -
3-hydroxyacyl-[acyl-carrier-protein] dehydratase (n-C4:0) | (3R)-3-Hydroxyacyl-[acyl-carrier protein] -> But-2-enoyl-[acyl-carrier protein] + H2O | cytosol | 4.2.1.58 | bin_35_metaspades__1_194 | -
Enoyl-[acyl-carrier-protein] reductase (NADH) (n-C4:0) | But-2-enoyl-[acyl-carrier protein] + H+ + NADH -> Butyryl-ACP (n-C4:0ACP) + NAD+ | cytosol | 2.3.1.- | bin_35_metaspades__1_493 | -
3-oxoacyl-[acyl-carrier-protein] synthase (n-C6:0) | Butyryl-ACP (n-C4:0ACP) + H+ + Malonyl-[acyl-carrier protein] -> 3-Oxohexanoyl-[acyl-carrier protein] + Acyl carrier protein + CO2 | cytosol | 2.3.1.86 | bin_35_metaspades__1_417 or bin_35_metaspades__1_492 or bin_35_metaspades__1_497 | -
3-oxoacyl-[acyl-carrier-protein] reductase (n-C6:0) | 3-Oxohexanoyl-[acyl-carrier protein] + H+ + NADPH <-> (R)-3-Hydroxyhexanoyl-[acyl-carrier protein] + NADP+ | cytosol | 2.3.1.86 | bin_35_metaspades__1_495 or bin_35_metaspades__3_153 | -
3-hydroxyacyl-[acyl-carrier-protein] dehydratase (n-C6:0) | (R)-3-Hydroxyhexanoyl-[acyl-carrier protein] -> H2O + Trans-Hex-2-enoyl-[acyl-carrier protein] | cytosol | 4.2.1.59 | bin_35_metaspades__1_194 | -
Enoyl-[acyl-carrier-protein] reductase (NADH) (n-C6:0) | H+ + NADH + Trans-Hex-2-enoyl-[acyl-carrier protein] -> Hexanoyl-ACP (n-C6:0ACP) + NAD+ | cytosol | 2.3.1.- | bin_35_metaspades__1_493 | -
3-oxoacyl-[acyl-carrier-protein] synthase (n-C8:0) | H+ + Hexanoyl-ACP (n-C6:0ACP) + Malonyl-[acyl-carrier protein] -> 3-Oxooctanoyl-[acyl-carrier protein] + Acyl carrier protein + CO2 | cytosol | 2.3.1.86 | bin_35_metaspades__1_417 or bin_35_metaspades__1_492 or bin_35_metaspades__1_497 | -
3-oxoacyl-[acyl-carrier-protein] reductase (n-C8:0) | 3-Oxooctanoyl-[acyl-carrier protein] + H+ + NADPH <-> (R)-3-Hydroxyoctanoyl-[acyl-carrier protein] + NADP+ | cytosol | 2.3.1.86 | bin_35_metaspades__1_495 or bin_35_metaspades__3_153 | -
3-hydroxyacyl-[acyl-carrier-protein] dehydratase (n-C8:0) | (R)-3-Hydroxyoctanoyl-[acyl-carrier protein] -> H2O + Trans-Oct-2-enoyl-[acyl-carrier protein] | cytosol | 4.2.1.59 | bin_35_metaspades__1_194 | -
Enoyl-[acyl-carrier-protein] reductase (NADH) (n-C8:0) | H+ + NADH + Trans-Oct-2-enoyl-[acyl-carrier protein] -> NAD+ + Octanoyl-ACP (n-C8:0ACP) | cytosol | 2.3.1.- | bin_35_metaspades__1_493 | -
3-oxoacyl-[acyl-carrier-protein] synthase (n-C10:0) | H+ + Malonyl-[acyl-carrier protein] + Octanoyl-ACP (n-C8:0ACP) -> 3-Oxodecanoyl-[acyl-carrier protein] + Acyl carrier protein + CO2 | cytosol | 2.3.1.86 | bin_35_metaspades__1_417 or bin_35_metaspades__1_492 or bin_35_metaspades__1_497 | -
3-oxoacyl-[acyl-carrier-protein] reductase (n-C10:0) | 3-Oxodecanoyl-[acyl-carrier protein] + H+ + NADPH <-> (R)-3-Hydroxydecanoyl-[acyl-carrier protein] + NADP+ | cytosol | 2.3.1.86 | bin_35_metaspades__1_495 or bin_35_metaspades__3_153 | -
3-hydroxyacyl-[acyl-carrier-protein] dehydratase (n-C10:0) | (R)-3-Hydroxydecanoyl-[acyl-carrier protein] -> H2O + Trans-Dec-2-enoyl-[acyl-carrier protein] | cytosol | 4.2.1.59 | bin_35_metaspades__1_194 | -
Enoyl-[acyl-carrier-protein] reductase (NADH) (n-C10:0) | H+ + NADH + Trans-Dec-2-enoyl-[acyl-carrier protein] -> Decanoyl-ACP (n-C10:0ACP) + NAD+ | cytosol | 2.3.1.- | bin_35_metaspades__1_493 | -
3-oxoacyl-[acyl-carrier-protein] synthase (n-C12:0) | Decanoyl-ACP (n-C10:0ACP) + H+ + Malonyl-[acyl-carrier protein] -> 3-Oxododecanoyl-[acyl-carrier protein] + Acyl carrier protein + CO2 | cytosol | 2.3.1.86 | bin_35_metaspades__1_417 or bin_35_metaspades__1_492 or bin_35_metaspades__1_497 | -
3-oxoacyl-[acyl-carrier-protein] reductase (n-C12:0) | 3-Oxododecanoyl-[acyl-carrier protein] + H+ + NADPH <-> (R)-3-Hydroxydodecanoyl-[acyl-carrier protein] + NADP+ | cytosol | 2.3.1.86 | bin_35_metaspades__1_495 or bin_35_metaspades__3_153 | -
3-hydroxyacyl-[acyl-carrier-protein] dehydratase (n-C12:0) | (R)-3-Hydroxydodecanoyl-[acyl-carrier protein] -> H2O + Trans-Dodec-2-enoyl-[acyl-carrier protein] | cytosol | 4.2.1.59 | bin_35_metaspades__1_194 | -
Enoyl-[acyl-carrier-protein] reductase (NADH) (n-C12:0) | H+ + NADH + Trans-Dodec-2-enoyl-[acyl-carrier protein] -> Dodecanoyl-ACP (n-C12:0ACP) + NAD+ | cytosol | 2.3.1.- | bin_35_metaspades__1_493 | -
3-oxoacyl-[acyl-carrier-protein] synthase (n-C14:0) | Dodecanoyl-ACP (n-C12:0ACP) + H+ + Malonyl-[acyl-carrier protein] -> 3-Oxotetradecanoyl-[acyl-carrier protein] + Acyl carrier protein + CO2 | cytosol | 2.3.1.86 | bin_35_metaspades__1_417 or bin_35_metaspades__1_492 or bin_35_metaspades__1_497 | -
3-oxoacyl-[acyl-carrier-protein] reductase (n-C14:0) | 3-Oxotetradecanoyl-[acyl-carrier protein] + H+ + NADPH <-> (R)-3-Hydroxytetradecanoyl-[acyl-carrier protein] + NADP+ | cytosol | 2.3.1.86 | bin_35_metaspades__1_495 or bin_35_metaspades__3_153 | -
3-hydroxyacyl-[acyl-carrier-protein] dehydratase (n-C14:0) | (R)-3-Hydroxytetradecanoyl-[acyl-carrier protein] -> H2O + Trans-Tetradec-2-enoyl-[acyl-carrier protein] | cytosol | 4.2.1.59 | bin_35_metaspades__1_194 | -
Enoyl-[acyl-carrier-protein] reductase (NADH) (n-C14:0) | H+ + NADH + Trans-Tetradec-2-enoyl-[acyl-carrier protein] -> Myristoyl-ACP (n-C14:0ACP) + NAD+ | cytosol | 2.3.1.- | bin_35_metaspades__1_493 | -
3-oxoacyl-[acyl-carrier-protein] synthase (n-C16:0) | H+ + Malonyl-[acyl-carrier protein] + Myristoyl-ACP (n-C14:0ACP) -> 3-Oxohexadecanoyl-[acyl-carrier protein] + Acyl carrier protein + CO2 | cytosol | 2.3.1.86 | bin_35_metaspades__1_417 or bin_35_metaspades__1_492 or bin_35_metaspades__1_497 | -
3-oxoacyl-[acyl-carrier-protein] reductase (n-C16:0) | 3-Oxohexadecanoyl-[acyl-carrier protein] + H+ + NADPH <-> R-3-hydroxypalmitoyl-[acyl-carrier protein] + NADP+ | cytosol | 2.3.1.86 | bin_35_metaspades__1_495 or bin_35_metaspades__3_153 | -
3-hydroxyacyl-[acyl-carrier-protein] dehydratase (n-C16:0) | R-3-hydroxypalmitoyl-[acyl-carrier protein] -> H2O + Trans-Hexadec-2-enoyl-[acyl-carrier protein] | cytosol | 4.2.1.59 | bin_35_metaspades__1_194 | -
Enoyl-[acyl-carrier-protein] reductase (NADH) (n-C16:0) | H+ + NADH + Trans-Hexadec-2-enoyl-[acyl-carrier protein] -> NAD+ + Palmitoyl-ACP (n-C16:0ACP) | cytosol | 1.3.1.9 | bin_35_metaspades__1_493 | -
3-oxoacyl-[acyl-carrier-protein] synthase (n-C18:0) | H+ + Malonyl-[acyl-carrier protein] + Palmitoyl-ACP (n-C16:0ACP) -> 3-Oxooctadecanoyl-[acyl-carrier protein] + Acyl carrier protein + CO2 | cytosol | 2.3.1.41 | bin_35_metaspades__1_417 or bin_35_metaspades__1_492 or bin_35_metaspades__1_497 | -
3-oxoacyl-[acyl-carrier-protein] reductase (n-C18:0) | 3-Oxooctadecanoyl-[acyl-carrier protein] + H+ + NADPH <-> (R)-3-Hydroxyoctadecanoyl-[acyl-carrier protein] + NADP+ | cytosol | 1.1.1.100 | bin_35_metaspades__1_495 or bin_35_metaspades__3_153 | -
3-hydroxyacyl-[acyl-carrier-protein] dehydratase (n-C18:0) | (R)-3-Hydroxyoctadecanoyl-[acyl-carrier protein] -> H2O + Trans-octadec-2-enoyl-[acyl-carrier protein] | cytosol | 4.2.1.61 | bin_35_metaspades__1_194 | -
Enoyl-[acyl-carrier-protein] reductase (NADH) (n-C18:0) | H+ + NADH + Trans-octadec-2-enoyl-[acyl-carrier protein] -> NAD+ + Octadecanoyl-ACP (n-C18:0ACP) | cytosol | 1.3.1.9 | bin_35_metaspades__1_493 | -
Acyl-[acyl-carrier-protein] synthetase (n-C14:0) | Acyl carrier protein + ATP + Tetradecanoate (n-C14:0) -> AMP + Myristoyl-ACP (n-C14:0ACP) + Diphosphate | cytosol | 6.2.1.20 | bin_35_metaspades__1_496 | -
Acyl-[acyl-carrier-protein] synthetase  (n-C14:1) | Acyl carrier protein + ATP + Tetradecenoate (n-C14:1) -> AMP + Diphosphate + Cis-tetradec-7-enoyl-[acyl-carrier protein] (n-C14:1) | cytosol | 6.2.1.20 | bin_35_metaspades__1_496 | -
3-oxoacyl-[acyl-carrier-protein] synthase (n-C16:1) | H+ + Malonyl-[acyl-carrier protein] + Cis-tetradec-7-enoyl-[acyl-carrier protein] (n-C14:1) -> 3-oxo-cis-palm-9-eoyl-[acyl-carrier protein] + Acyl carrier protein + CO2 | cytosol | 2.3.1.41 | bin_35_metaspades__1_417 or bin_35_metaspades__1_492 or bin_35_metaspades__1_497 | -
3-oxoacyl-[acyl-carrier-protein] reductase (n-C16:1) | 3-oxo-cis-palm-9-eoyl-[acyl-carrier protein] + H+ + NADPH -> (R)-3-hydroxy-cis-palm-9-eoyl-[acyl-carrier protein] + NADP+ | cytosol | 1.1.1.100 | bin_35_metaspades__1_495 or bin_35_metaspades__3_153 | -
3-hydroxyacyl-[acyl-carrier-protein] dehydratase (n-C16:1) | (R)-3-hydroxy-cis-palm-9-eoyl-[acyl-carrier protein] -> H2O + Trans-3-cis-9-palmitoleoyl-[acyl-carrier protein] | cytosol | 4.2.1.61 | bin_35_metaspades__1_194 | -
Enoyl-[acyl-carrier-protein] reductase (NADH) (n-C16:1) | H+ + NADH + Trans-3-cis-9-palmitoleoyl-[acyl-carrier protein] -> Cis-hexadec-9-enoyl-[acyl-carrier protein] (n-C16:1) + NAD+ | cytosol | 1.3.1.9 | bin_35_metaspades__1_493 | -
3-oxoacyl-[acyl-carrier-protein] synthase (n-C18:1) | H+ + Cis-hexadec-9-enoyl-[acyl-carrier protein] (n-C16:1) + Malonyl-[acyl-carrier protein] -> 3-oxo-cis-vacc-11-enoyl-[acyl-carrier protein] + Acyl carrier protein + CO2 | cytosol | 2.3.1.179 | bin_35_metaspades__1_417 or bin_35_metaspades__1_492 or bin_35_metaspades__1_497 | -
3-oxoacyl-[acyl-carrier-protein] reductase (n-C18:1) | 3-oxo-cis-vacc-11-enoyl-[acyl-carrier protein] + H+ + NADPH -> (R)-3-hydroxy-cis-vacc-11-enoyl-[acyl-carrier protein] + NADP+ | cytosol | 1.1.1.100 | bin_35_metaspades__1_495 or bin_35_metaspades__3_153 | -
3-hydroxyacyl-[acyl-carrier-protein] dehydratase (n-C18:1) | (R)-3-hydroxy-cis-vacc-11-enoyl-[acyl-carrier protein] -> H2O + Trans-3-cis-11-vacceoyl-[acyl-carrier protein] | cytosol | 4.2.1.61 | bin_35_metaspades__1_194 | -
Enoyl-[acyl-carrier-protein] reductase (NADH) (n-C18:1) | H+ + NADH + Trans-3-cis-11-vacceoyl-[acyl-carrier protein] -> NAD+ + Cis-octadec-11-enoyl-[acyl-carrier protein] (n-C18:1) | cytosol | 1.3.1.9 | bin_35_metaspades__1_493 | -
Acyl-[acyl-carrier-protein] synthetase  (n-C16:0) | Acyl carrier protein + ATP + Hexadecanoate (n-C16:0) -> AMP + Palmitoyl-ACP (n-C16:0ACP) + Diphosphate | cytosol | 6.2.1.20 | bin_35_metaspades__1_496 | -
Acyl-[acyl-carrier-protein] synthetase  (n-C16:1) | Acyl carrier protein + ATP + Hexadecenoate (n-C16:1) -> AMP + Cis-hexadec-9-enoyl-[acyl-carrier protein] (n-C16:1) + Diphosphate | cytosol | - | bin_35_metaspades__1_496 | -
Acyl-[acyl-carrier-protein] synthetase  (n-C18:1) | Acyl carrier protein + ATP + Octadecenoate (n-C18:1) -> AMP + Cis-octadec-11-enoyl-[acyl-carrier protein] (n-C18:1) + Diphosphate | cytosol | - | bin_35_metaspades__1_496 | -
Acyl-[acyl-carrier-protein] synthetase  (n-C18:0) | Acyl carrier protein + ATP + Octadecanoate (n-C18:0) -> AMP + Octadecanoyl-ACP (n-C18:0ACP) + Diphosphate | cytosol | 6.2.1.20 | bin_35_metaspades__1_496 | -
Acyl-[acyl-carrier-protein] synthetase  (n-C12:0) | Acyl carrier protein + ATP + Dodecanoate (n-C12:0) -> AMP + Dodecanoyl-ACP (n-C12:0ACP) + Diphosphate | cytosol | 6.2.1. | bin_35_metaspades__1_496 | -
Acyl-[acyl-carrier-protein] synthetase  (n-C10:0) | Acyl carrier protein + ATP + Decanoate (n-C10:0) -> AMP + Decanoyl-ACP (n-C10:0ACP) + Diphosphate | cytosol | 6.2.1.20 | bin_35_metaspades__1_496 | -
Trans-2-decenoyl-ACP isomerase | Trans-Dec-2-enoyl-[acyl-carrier protein] <-> Cis-dec-3-enoyl-[acyl-carrier protein] (n-C10:1) | cytosol | - | bin_35_metaspades__1_194 | -
3-oxoacyl-[acyl-carrier-protein] synthase (n-C12:1) | Cis-dec-3-enoyl-[acyl-carrier protein] (n-C10:1) + H+ + Malonyl-[acyl-carrier protein] -> 3-oxo-cis-dodec-5-enoyl-[acyl-carrier protein] + Acyl carrier protein + CO2 | cytosol | 2.3.1.41 | bin_35_metaspades__1_417 or bin_35_metaspades__1_492 or bin_35_metaspades__1_497 | -
3-oxoacyl-[acyl-carrier-protein] reductase (n-C12:1) | 3-oxo-cis-dodec-5-enoyl-[acyl-carrier protein] + H+ + NADPH -> (R)-3-hydroxy-cis-dodec-5-enoyl-[acyl-carrier protein] + NADP+ | cytosol | 1.1.1.100 | bin_35_metaspades__1_495 or bin_35_metaspades__3_153 | -
3-hydroxyacyl-[acyl-carrier-protein] dehydratase (n-C12:1) | (R)-3-hydroxy-cis-dodec-5-enoyl-[acyl-carrier protein] -> H2O + Trans-3-cis-5-dodecenoyl-[acyl-carrier protein] | cytosol | 4.2.1.61 | bin_35_metaspades__1_194 | -
Enoyl-[acyl-carrier-protein] reductase (NADH) (n-C12:1) | H+ + NADH + Trans-3-cis-5-dodecenoyl-[acyl-carrier protein] -> Cis-dodec-5-enoyl-[acyl-carrier protein] (n-C12:1) + NAD+ | cytosol | 1.3.1.9 | bin_35_metaspades__1_493 | -
3-oxoacyl-[acyl-carrier-protein] synthase (n-C14:1) | Cis-dodec-5-enoyl-[acyl-carrier protein] (n-C12:1) + H+ + Malonyl-[acyl-carrier protein] -> 3-oxo-cis-myristol-7-eoyl-[acyl-carrier protein] + Acyl carrier protein + CO2 | cytosol | 2.3.1.41 | bin_35_metaspades__1_417 or bin_35_metaspades__1_492 or bin_35_metaspades__1_497 | -
3-oxoacyl-[acyl-carrier-protein] reductase (n-C14:1) | 3-oxo-cis-myristol-7-eoyl-[acyl-carrier protein] + H+ + NADPH -> (R)-3-hydroxy-cis-myristol-7-eoyl-[acyl-carrier protein] + NADP+ | cytosol | 1.1.1.100 | bin_35_metaspades__1_495 or bin_35_metaspades__3_153 | -
3-hydroxyacyl-[acyl-carrier-protein] dehydratase (n-C14:1) | (R)-3-hydroxy-cis-myristol-7-eoyl-[acyl-carrier protein] -> H2O + Trans-3-cis-7-myristoleoyl-[acyl-carrier protein] | cytosol | 4.2.1.61 | bin_35_metaspades__1_194 | -
Enoyl-[acyl-carrier-protein] reductase (NADH) (n-C14:1) | H+ + NADH + Trans-3-cis-7-myristoleoyl-[acyl-carrier protein] -> NAD+ + Cis-tetradec-7-enoyl-[acyl-carrier protein] (n-C14:1) | cytosol | 1.3.1.9 | bin_35_metaspades__1_493 | -
D-alanine-D-alanine ligase (reversible) | 2 D-Alanine + ATP <-> ADP + D-Alanyl-D-alanine + H+ + Phosphate | cytosol | 6.3.2.4 | bin_35_metaspades__2_337 or bin_35_metaspades__4_50 | -
UDP-N-acetylmuramoyl-L-alanyl-D-glutamyl-meso-2,6-diaminopimeloyl-D-alanyl-D-alanine synthetase | D-Alanyl-D-alanine + ATP + UDP-N-acetylmuramoyl-L-alanyl-D-gamma-glutamyl-meso-2,6-diaminopimelate -> ADP + H+ + Phosphate + UDP-N-acetylmuramoyl-L-alanyl-D-glutamyl-meso-2,6-diaminopimeloyl-D-alanyl-D-alanine | cytosol | 6.3.2.10 | bin_35_metaspades__1_747 | -
Phospho-N-acetylmuramoyl-pentapeptide-transferase (meso-2,6-diaminopimelate) | Undecaprenyl phosphate + UDP-N-acetylmuramoyl-L-alanyl-D-glutamyl-meso-2,6-diaminopimeloyl-D-alanyl-D-alanine -> Undecaprenyl-diphospho-N-acetylmuramoyl-L-alanyl-D-glutamyl-meso-2,6-diaminopimeloyl-D-alanyl-D-alanine + UMP | cytosol | 2.7.8.13 | bin_35_metaspades__1_746 | -
UDP-N-acetylglucosamine-N-acetylmuramyl-(pentapeptide)pyrophosphoryl-undecaprenol N-acetylglucosamine transferase | UDP-N-acetyl-D-glucosamine + Undecaprenyl-diphospho-N-acetylmuramoyl-L-alanyl-D-glutamyl-meso-2,6-diaminopimeloyl-D-alanyl-D-alanine -> H+ + Undecaprenyl-diphospho-N-acetylmuramoyl-(N-acetylglucosamine)-L-ala-D-glu-meso-2,6-diaminopimeloyl-D-ala-D-ala + UDP | cytosol | 2.4.1.227 | bin_35_metaspades__2_139 | -
Fatty-acid-CoA thioesterase (tetradecanoate) | H2O + Tetradecanoyl-CoA (n-C14:0CoA) -> CoA + H+ + Tetradecanoate (n-C14:0) | cytosol | 3.1.2.2 | - | -
Fatty-acid-CoA thioesterase (octanoate) | H2O + Octanoyl-CoA (n-C8:0CoA) -> CoA + H+ + Octanoate (n-C8:0) | cytosol | - | - | -
Fatty-acid-CoA ligase (dodecanoate transport via vectoral Co-A coupling) | ATP [cytosol] + CoA [cytosol] + Dodecanoate (n-C12:0) [periplasm] + H+ [periplasm] -> AMP [cytosol] + Dodecanoyl-CoA (n-C12:0CoA) [cytosol] + H+ [cytosol] + Diphosphate [cytosol] | several | - | - | -
Fatty-acid-CoA ligase (tetradecenoate transport via vectoral Co-A coupling) | ATP [cytosol] + CoA [cytosol] + H+ [periplasm] + Tetradecenoate (n-C14:1) [periplasm] -> AMP [cytosol] + H+ [cytosol] + Diphosphate [cytosol] + Tetradecenoyl-CoA (n-C14:1CoA) [cytosol] | several | - | - | -
Fatty-acid-CoA ligase (hexadecenoate transport via vectoral Co-A coupling) | ATP [cytosol] + CoA [cytosol] + H+ [periplasm] + Hexadecenoate (n-C16:1) [periplasm] -> AMP [cytosol] + H+ [cytosol] + Hexadecenoyl-CoA (n-C16:1CoA) [cytosol] + Diphosphate [cytosol] | several | - | - | -
Fatty-acid-CoA thioesterase (hexadecenoate) | H2O + Hexadecenoyl-CoA (n-C16:1CoA) -> CoA + H+ + Hexadecenoate (n-C16:1) | cytosol | - | - | -
Glucosamine-1-phosphate N-acetyltransferase | Acetyl-CoA + D-Glucosamine 1-phosphate -> N-Acetyl-D-glucosamine 1-phosphate + CoA + H+ | cytosol | 2.3.1.157 | bin_35_metaspades__1_410 or bin_35_metaspades__1_548 or bin_35_metaspades__2_437 | -
UDP-N-acetylglucosamine diphosphorylase | N-Acetyl-D-glucosamine 1-phosphate + H+ + UTP -> Diphosphate + UDP-N-acetyl-D-glucosamine | cytosol | 2.7.7.23 | bin_35_metaspades__1_410 or bin_35_metaspades__1_548 or bin_35_metaspades__2_437 | -
UDP-N-acetylglucosamine:undecaprenylphosphate N-acetylglucosamine -1-phosphate transferase | UDP-N-acetyl-D-glucosamine + Undecaprenyl phosphate -> UMP + Undecaprenyl diphospho N-acetyl-glucosamine | cytosol | - | - | -
UDP-N-acetyl-D-mannosaminuronic acid transferase | UDP-N-acetyl-D-mannosaminouronate + Undecaprenyl diphospho N-acetyl-glucosamine -> H+ + UDP + Undecaprenyl-diphospho-N-acetylglucosamine-N-acetylmannosaminuronate | cytosol | 2.4.1.180 | bin_35_metaspades__1_673 | -
DTDP-N-4-acetamido-4,6-dideoxy-D-galactose transferase | DTDP-4-acetamido-4,6-dideoxy-D-galactose + Undecaprenyl-diphospho-N-acetylglucosamine-N-acetylmannosaminuronate -> DTDP + H+ + Undecaprenyl-diphospho N-acetylglucosamine-N-acetylmannosaminuronate-N-acetamido-4,6-dideoxy-D-galactose | cytosol | 2.4.1.325 | - | -
UDP-N-acetylglucosamine 2-epimerase | UDP-N-acetyl-D-glucosamine <-> UDP-N-acetyl-D-mannosamine | cytosol | 5.1.3.14 | bin_35_metaspades__1_627 | -
UDP-N-acetyl-D-mannosamine oxidoreductase | H2O + 2 NAD+ + UDP-N-acetyl-D-mannosamine -> 3 H+ + 2 NADH + UDP-N-acetyl-D-mannosaminouronate | cytosol | 1.1.1.336 | - | -
UDP-N-acetylglucosamine 1-carboxyvinyltransferase | Phosphoenolpyruvate + UDP-N-acetyl-D-glucosamine -> Phosphate + UDP-N-acetyl-3-O-(1-carboxyvinyl)-D-glucosamine | cytosol | 2.5.1.7 | bin_35_metaspades__1_628 | -
UDP-N-acetylenolpyruvoylglucosamine reductase | H+ + NADPH + UDP-N-acetyl-3-O-(1-carboxyvinyl)-D-glucosamine -> NADP+ + UDP-N-acetylmuramate | cytosol | 1.3.1.98 | bin_35_metaspades__2_114 | -
UDP-N-acetylmuramoyl-L-alanine synthetase | L-Alanine + ATP + UDP-N-acetylmuramate -> ADP + H+ + Phosphate + UDP-N-acetylmuramoyl-L-alanine | cytosol | 6.3.2.8 | bin_35_metaspades__1_742 | -
UDP-N-acetylmuramoyl-L-alanyl-D-glutamate synthetase | ATP + D-Glutamate + UDP-N-acetylmuramoyl-L-alanine -> ADP + H+ + Phosphate + UDP-N-acetylmuramoyl-L-alanyl-D-glutamate | cytosol | 6.3.2.9 | bin_35_metaspades__1_745 | -
UDP-N-acetylmuramoyl-L-alanyl-D-glutamyl-meso-2,6-diaminopimelate synthetase | Meso-2,6-Diaminoheptanedioate + ATP + UDP-N-acetylmuramoyl-L-alanyl-D-glutamate -> ADP + H+ + Phosphate + UDP-N-acetylmuramoyl-L-alanyl-D-gamma-glutamyl-meso-2,6-diaminopimelate | cytosol | 6.3.2.13 | bin_35_metaspades__1_748 | -
Glucose-1-phosphate thymidylyltransferase | DTTP + D-Glucose 1-phosphate + H+ -> DTDPglucose + Diphosphate | cytosol | 2.7.7.24 | bin_35_metaspades__3_129 | -
DTDPglucose 4,6-dehydratase | DTDPglucose -> DTDP-4-dehydro-6-deoxy-D-glucose + H2O | cytosol | 4.2.1.46 | bin_35_metaspades__1_411 or bin_35_metaspades__3_128 | -
DTDP-4-amino-4,6-dideoxy-D-glucose transaminase | DTDP-4-dehydro-6-deoxy-D-glucose + L-Glutamate -> 2-Oxoglutarate + DTDP-4-amino-4,6-dideoxy-D-galactose | cytosol | 2.6.1.59 | - | -
DTDP-4-amino-4,6-dideoxy-D-glucose acetyltransferase | Acetyl-CoA + DTDP-4-amino-4,6-dideoxy-D-galactose -> CoA + DTDP-4-acetamido-4,6-dideoxy-D-galactose + H+ | cytosol | 2.3.1.210 | - | -
DTDP-4-dehydrorhamnose 3,5-epimerase | DTDP-4-dehydro-6-deoxy-D-glucose -> DTDP-4-dehydro-6-deoxy-L-mannose | cytosol | 5.1.3.13 | bin_35_metaspades__3_130 | -
DTDP-4-dehydrorhamnose reductase | DTDP-4-dehydro-6-deoxy-L-mannose + H+ + NADPH -> DTDP-L-rhamnose + NADP+ | cytosol | 1.1.1.133 | bin_35_metaspades__3_127 | -
UTP-glucose-1-phosphate uridylyltransferase (irreversible) | D-Glucose 1-phosphate + H+ + UTP -> Diphosphate + UDPglucose | cytosol | 2.7.7.9 | bin_35_metaspades__1_545 | -
UDPglucose 6-dehydrogenase | H2O + 2 NAD+ + UDPglucose -> 3 H+ + 2 NADH + UDP-D-glucuronate | cytosol | 1.1.1.22 | bin_35_metaspades__3_141 | -
Glutamine-fructose-6-phosphate transaminase | D-Fructose 6-phosphate + L-Glutamine -> D-Glucosamine 6-phosphate + L-Glutamate | cytosol | 2.6.1.16 | bin_35_metaspades__9_9 | -
Phosphoglucosamine mutase | D-Glucosamine 1-phosphate <-> D-Glucosamine 6-phosphate | cytosol | 5.4.2.10 | bin_35_metaspades__1_544 | -
Undecaprenyl-diphosphatase | H2O + Undecaprenyl diphosphate -> H+ + Phosphate + Undecaprenyl phosphate | cytosol | - | bin_35_metaspades__1_430 | -
Undecaprenyl-diphosphatase (periplasm) | H2O + Undecaprenyl diphosphate -> H+ + Phosphate + Undecaprenyl phosphate | periplasm | - | bin_35_metaspades__1_430 | -
GDP-mannose phyrophosphatase | GDP-D-mannose + H2O -> GMP + 2 H+ + D-Mannose 1-phosphate | cytosol | 3.6.1.21 | - | -
Mannose-1-phosphate guanylyltransferase (GDP) | GDP + H+ + D-Mannose 1-phosphate -> GDP-D-mannose + Phosphate | cytosol | 2.7.7.22 | bin_35_metaspades__3_138 or bin_35_metaspades__4_82 | -